AGORA2 Staphylococcus aureus M1229: Pyrimidine catabolism
Organism: Staphylococcus aureus M1229
10 reactions and 4 genes.

- dCMP + H2O + H+ <-> dUMP + Ammonium in the cytosol. DCMP Deaminase (EC 3.5.4.12), encoded by U7A_RS07335.
- dUMP + H2O -> Deoxyuridine + phosphate in the cytosol. 5-Nucleotidase (dUMP) (EC 3.1.3.5, 3.1.3.89), encoded by U7A_RS13150.
- H2O + UMP -> phosphate + Uridine in the cytosol. 5-Nucleotidase (UMP) (EC 3.1.3.5), encoded by U7A_RS13150.
- phosphate + Uridine <-> alpha-D-Ribose 1-phosphate + uracil in the cytosol. Pyrimidine-Nucleoside Phosphorylase (Uracil) (EC 2.4.2.2, 2.4.2.3), encoded by U7A_RS10195.
- cytosine + alpha-D-Ribose 1-phosphate <-> Cytidine + phosphate in the cytosol. pyrimidine nucleoside phosphorylase cytosine (EC 2.4.2.2), encoded by U7A_RS10195.
- Cytidine + H2O + H+ -> Ammonium + Uridine in the cytosol. Cytidine Deaminase (EC 3.5.4.5), encoded by U7A_RS07235.
- dCMP + H2O -> Deoxycytidine + phosphate in the cytosol. 5-Nucleotidase (dCMP) (EC 3.1.3.5, 3.1.3.89), encoded by U7A_RS13150.
- Deoxycytidine + H2O + H+ -> Deoxyuridine + Ammonium in the cytosol. Deoxycytidine Deaminase (EC 3.5.4.5), encoded by U7A_RS07235.
- CMP + H2O -> Cytidine + phosphate in the cytosol. 5-Nucleotidase (CMP) (EC 3.1.3.5, 3.1.3.91), encoded by U7A_RS13150.
- dTMP + H2O -> phosphate + Thymidine in the cytosol. 5-Nucleotidase (dTMP) (EC 3.1.3.35, 3.1.3.5, 3.1.3.89), encoded by U7A_RS13150.

Genes: U7A_RS07235, U7A_RS07335, U7A_RS13150, U7A_RS10195